# De Novo Triacylglycerol Biosynthesis TG(8:0/i-12:0/i-12:0) (SMP0106582, PW107623)

Organism: Rattus norvegicus
Category: Metabolic

## Reactions and transport
1. NADH + Dihydroxyacetone phosphate + Hydrogen Ion => NAD + Glycerol 3-phosphate; catalysed by Glycerol-3-phosphate dehydrogenase [NAD(+)], cytoplasmic (Gpd1l)
2. Octanoyl-CoA + Glycerol 3-phosphate => Coenzyme A + LPA(8:0/0:0); catalysed by Glycerol-3-phosphate acyltransferase 2, mitochondrial (Gpat2)
3. Transport: LPA(8:0/0:0) [Mitochondrial Outer Membrane] => LPA(8:0/0:0) [Endoplasmic Reticulum Membrane]
4. LPA(8:0/0:0) + Isododecanoyl-CoA => Coenzyme A + PA(8:0/i-12:0); catalysed by 1-acylglycerol-3-phosphate O-acyltransferase 1
5. Water + PA(8:0/i-12:0) => DG(8:0/i-12:0/0:0) + Phosphate; catalysed by Lipin 2
6. Isododecanoyl-CoA + DG(8:0/i-12:0/0:0) => Coenzyme A + TG(8:0/i-12:0/i-12:0); catalysed by Diacylglycerol O-acyltransferase (Dgat1)

## Linked pathways
Glycolysis via Dihydroxyacetone phosphate

## Proteins
Glycerol-3-phosphate dehydrogenase [NAD(+)] (Gpd1l, D3ZAP9); Glycerol-3-phosphate acyltransferase 2, mitochondrial (Gpat2, D3ZI76); 1-acylglycerol-3-phosphate O-acyltransferase 1; Lipin 2; Diacylglycerol O-acyltransferase 1 (Dgat1, Q9ERM3)

## Metabolites
Coenzyme A; DG(8:0/i-12:0/0:0); Dihydroxyacetone phosphate; Glycerol 3-phosphate; Hydrogen Ion; Isododecanoyl-CoA; LPA(8:0/0:0); NAD; NADH; Octanoyl-CoA; PA(8:0/i-12:0); Phosphate; TG(8:0/i-12:0/i-12:0); Water

## Description
A triglyceride (TG, triacylglycerol, TAG, or triacylglyceride) is an ester derived from glycerol and three fatty acids. Triglycerides are the main constituents of body fat in humans and other animals, as well as vegetable fat. They are also present in the blood to enable the bidirectional transference of adipose fat and blood glucose from the liver, and are a major component of human skin oils (Wikipedia). De novo biosynthesis of triglycerides is also known as the phosphatidic acid pathway, and it is mainly associated with the liver and adipose tissue. All membrane-localized enzymes are coloured dark green in the image. First, dihydroxyacetone phosphate (or glycerone phosphate) from glycolysis is used by the cytosolic enzyme glycerol-3-phosphate dehydrogenase [NAD(+)] to synthesize sn-glycerol 3-phosphate. Second, the mitochondrial outer membrane enzyme glycerol-3-phosphate acyltransferase esterifies an acyl-group to the sn-1 position of sn-glycerol 3-phosphate to form 1-acyl-sn-glycerol 3-phosphate (lysophosphatidic acid or LPA). The next three steps are localized to the endoplasmic reticulum membrane. The enzyme 1-acyl-sn-glycerol-3-phosphate acyltransferase converts LPA into phosphatidic acid (1,2-diacyl-sn-glycerol 3-phosphate) by esterifying an acyl-group to the sn-2 position of the glycerol backbone. Next, magnesium-dependent phosphatidate phosphatase catalyzes the conversion of phosphatidic acid into diacylglycerol. Last, the enzyme diacylglycerol O-acyltransferase synthesizes triacylglycerol from diacylglycerol and a fatty acyl-CoA.